One subsystem of Ruminiclostridium_3 (cgj-tang/MAMBO_MCMC_run), a genome-scale metabolic model of Ruminiclostridium papyrosolvens DSM 2782: 3 reactions and 5 genes.
The model file names no subsystems; reactions are grouped by the subsystem or pathway that their identifiers have in BiGG, VMH, KEGG or MetaCyc, so a group may be only a fragment of its pathway.

1. ATP:acetate phosphotransferase, EC 2.7.2.1, 2.7.2.15
   ATP + Acetate <-> ADP + Acetylphosphate  (cytosol_0)
   Genes: fig|588581.3.peg.4332

2. acetyl CoA phosphate acetyltransferase, EC 2.3.1.8
   Phosphate + Acetyl-CoA <-> CoA + Acetylphosphate  (cytosol_0)
   Genes: (fig|588581.3.peg.4333) or (fig|588581.3.peg.132)

3. L-arginine:taurine amidinotransferase, EC 2.1.4.1
   L-Arginine + Taurine <-> Ornithine + Taurocyamine  (cytosol_0)
   Genes: (fig|588581.3.peg.1019) or (fig|588581.3.peg.1021)

Genes: fig|588581.3.peg.4332, fig|588581.3.peg.1019, fig|588581.3.peg.1021, fig|588581.3.peg.4333, fig|588581.3.peg.132

Subsystem: Taurine and hypotaurine metabolism